1776047.0 (lanl/friendlyNets): Pentose and glucuronate interconversions
Organism: Clostridium sp. C105KSO15
19 reactions and 22 genes.
The model file names no subsystems; reactions are grouped by the subsystem or pathway that their identifiers have in BiGG, VMH, KEGG or MetaCyc, so a group may be only a fragment of its pathway.

- 2 NAD + UDP-glucose + H2O <-> 2 NADH + UDPglucuronate + 3 H+ in the cytosol. UDP-glucose:NAD+ 6-oxidoreductase (EC 1.1.1.22), encoded by WP_089989275.1 or WP_089992111.1 or WP_139032304.1.
- D-Lyxulose + ATP -> D-Xylulose5-phosphate + ADP + H+ in the cytosol. ATP:D-xylulose 5-phosphotransferase (EC 2.7.1.17), encoded by WP_089994414.1 or WP_089987742.1.
- L-ribulose-5-phosphate <-> D-Xylulose5-phosphate in the cytosol. L-ribulose-5-phosphate 4-epimerase (EC 5.1.3.4), encoded by WP_089992846.1 or WP_089988702.1.
- D-Ribulose + ATP -> ADP + H+ + D-Ribulose5-phosphate in the cytosol. ATP:D-ribulose 5-phosphotransferase (EC 2.7.1.16, 2.7.1.47), encoded by WP_089988703.1.
- 5-Dehydro-4-deoxy-D-glucuronate <-> 2,5-Diketo-3-deoxy-D-gluconate in the cytosol. 5-Dehydro-4-deoxy-D-glucuronate ketol-isomerase (EC 5.3.1.17), encoded by WP_038283800.1.
- 2-keto-3-deoxygluconate + NAD <-> NADH + H+ + 2,5-Diketo-3-deoxy-D-gluconate in the cytosol. 2-Dehydro-3-deoxy-D-gluconate:NAD+ 5-oxidoreductase (EC 1.1.1.125, 1.1.1.127), encoded by WP_089990662.1.
- D-Galacturonate <-> D-Tagaturonate in the cytosol. D-Galacturonate aldose-ketose-isomerase (EC 5.3.1.12), encoded by WP_089994814.1.
- D-Altronate + NAD <-> NADH + H+ + D-Tagaturonate in the cytosol. D-Altronate:NAD+ 3-oxidoreductase (EC 1.1.1.58), encoded by WP_089993160.1.
- galacturonate <-> D-Tagaturonate in the cytosol. D-Galacturonate aldose-ketose-isomerase (EC 5.3.1.12), encoded by WP_089994814.1.
- L-Lyxulose + ATP -> L-Xylulose 1-phosphate + ADP + H+ in the cytosol. ATP:L-xylulose 1-phosphotransferase (EC 2.7.1.5), encoded by WP_089993870.1.
- D-Altronate -> H2O + 2-keto-3-deoxygluconate in the cytosol. D-altronate hydro-lyase (2-dehydro-3-deoxy-D-gluconate-forming) (EC 4.2.1.7), encoded by WP_089993163.1.
- D-Mannonate + NAD <-> D-Fructuronate + NADH + H+ in the cytosol. D-Mannonate:NAD+ 5-oxidoreductase (EC 1.1.1.57), encoded by WP_089994198.1 or WP_089987491.1.
- Glucuronate <-> D-Fructuronate in the cytosol. D-glucuronate aldose-ketose-isomerase (EC 5.3.1.12), encoded by WP_089994814.1.
- L-Lyxitol + NADP <-> NADPH + H+ + L-Arabinose in the cytosol. L-Arabitol:NADP+ 1-oxidoreductase (EC 1.1.1.21), encoded by WP_089993026.1.
- L-Arabinose <-> L-Ribulose in the cytosol. L-Arabinose aldose-ketose-isomerase (EC 5.3.1.4), encoded by WP_089988705.1.
- ATP + L-Ribulose -> ADP + H+ + L-ribulose-5-phosphate in the cytosol. ATP:L-ribulose 5-phosphotransferase (EC 2.7.1.16), encoded by WP_089988703.1.
- L-ribulose-5-phosphate <-> L-Xylulose 5-phosphate in the cytosol. L-ribulose-5-phosphate 3-epimerase (EC 5.-.-.-, 5.1.3.1, 5.1.3.22), encoded by WP_089992841.1.
- D-Mannonate -> H2O + 2-keto-3-deoxygluconate in the cytosol. D-mannonate hydro-lyase (EC 4.2.1.8), encoded by WP_089994195.1 or WP_089987490.1.
- L-Lyxulose <-> L-Lyxose in the cytosol. L-lyxose aldose-ketose-isomerase (EC 5.3.1.-), encoded by WP_089993865.1.

Genes: WP_089989275.1, WP_089992111.1, WP_139032304.1, WP_089994414.1, WP_089987742.1, WP_089992846.1, WP_089988702.1, WP_089988703.1, WP_038283800.1, WP_089988705.1, WP_089990662.1, WP_089994814.1, WP_089993160.1, WP_089993870.1, WP_089992841.1, WP_089993163.1, WP_089994198.1, WP_089987491.1, WP_089993026.1, WP_089994195.1, WP_089987490.1, WP_089993865.1